Glycerophospholipid metabolism in Helicobacter pylori F57
Subsystem of AGORA2 Helicobacter pylori F57, a genome-scale metabolic model of Helicobacter pylori F57, version 2.01. It holds 142 reactions and 31 genes.
Reactions are grouped by the subsystem they have in other AGORA2 strains.

1. S-adenosylhomocysteine nucleosidase (AHCYSNS), EC 3.2.2.9
   S-Adenosyl-L-homocysteine + H2O => Adenine + S-Ribosyl-L-homocysteine  (cytoplasm)

2. 14-methyl-hexa-decanoyl-ACP[acyl-carrier-protein] transferase (AIHPDCOATA), EC 2.3.1.180
   14-methyl-hexa-decanoyl-ACP + CoA <=> acyl carrier protein + fa12coa,Anteiso-C17:0 CoA Anteisoheptadecanoyl-CoA  (cytoplasm)
   Genes: HPF57_RS00725 or WP_001199043.1

3. 2-methylbutanoyl-CoA[acyl-carrier-protein] transferase (2MBCOATA), EC 2.3.1.180
   2-methylbutanoyl-CoA(4-) + acyl carrier protein <=> 2-methylbutanoyl-ACP,2-methylbutyryl-ACP + CoA  (cytoplasm)
   Genes: HPF57_RS00725 or WP_001199043.1

4. 12-methyl-tetra-decanoyl-ACP[acyl-carrier-protein] transferase (AIPDCOATA), EC 2.3.1.180
   12-methyl-tetra-decanoyl-ACP + CoA <=> acyl carrier protein + fa4coa,Anteiso-C15:0 CoA Anteisopentadecanoyl-CoA  (cytoplasm)
   Genes: WP_001199043.1 or HPF57_RS00725

5. 2-methylpropionyl-CoA[acyl-carrier-protein] transferase (IBCOATA), EC 2.3.1.180
   acyl carrier protein + isobutyryl-CoA(4-) <=> 2-methylpropionyl-ACP,isobutyryl-ACP + CoA  (cytoplasm)
   Genes: HPF57_RS00725 or WP_001199043.1

6. 14-methyl-pentadecanoyl-ACP[acyl-carrier-protein] transferase (IHDCOATA), EC 2.3.1.180
   14-methyl-pentadecanoyl-ACP + CoA <=> acyl carrier protein + fa6coa,Iso-C16:0 CoA Isohexadecanoyl-CoA  (cytoplasm)
   Genes: WP_001199043.1 or HPF57_RS00725

7. 15-methyl-hexa-decanoyl-ACP[acyl-carrier-protein] transferase (IHPDCOATA), EC 2.3.1.180
   15-methyl-hexa-decanoyl-ACP + CoA <=> acyl carrier protein + fa11coa, Iso-C17:0 CoA Isoheptadecanoyl-CoA  (cytoplasm)
   Genes: WP_001199043.1 or HPF57_RS00725

8. 13-methyl-tetra-decanoyl-ACP[acyl-carrier-protein] transferase (IPDCOATA), EC 2.3.1.180
   13-methyl-tetra-decanoyl-ACP + CoA <=> acyl carrier protein + fa3coa,Iso-C15:0 CoA Isopentadecanoyl-CoA  (cytoplasm)
   Genes: WP_001199043.1 or HPF57_RS00725

9. 12-methyl-tridecanoyl-ACP[acyl-carrier-protein] transferase (ITDCOATA), EC 2.3.1.180
   12-methyl-tridecanoyl-ACP + CoA <=> acyl carrier protein + fa1coa,Iso-C14:0 CoA Isotetradecanoyl-CoA  (cytoplasm)
   Genes: WP_001199043.1 or HPF57_RS00725

10. 3-methylbutanoyl-CoA[acyl-carrier-protein] transferase (IVCOATA), EC 2.3.1.180
   acyl carrier protein + Isovaleryl-CoA <=> 3-methylbutanoyl-ACP,isovaleryl-ACP + CoA  (cytoplasm)
   Genes: HPF57_RS00725 or WP_001199043.1

11. Malonyl CoAacyl carrier protein S malonyltransferase (MACPMT)
   acyl carrier protein + Malonyl-CoA => CoA + Malonyl-[acyl-carrier protein]  (cytoplasm)
   Genes: WP_001199043.1 or HPF57_RS00725

12. hexadecanoyl-ACP[acyl-carrier-protein] transferase (PMTCOATA), EC 2.3.1.180
   CoA + Palmitoyl-ACP (n-C16:0ACP) <=> acyl carrier protein + Palmitoyl-CoA (n-C16:0CoA)  (cytoplasm)
   Genes: HPF57_RS00725 or WP_001199043.1

13. stearyl-ACP[acyl-carrier-protein] transferase (STCOATA), EC 2.3.1.180
   CoA + Octadecanoyl-ACP (n-C18:0ACP) <=> acyl carrier protein + Stearoyl-CoA (n-C18:0CoA)  (cytoplasm)
   Genes: HPF57_RS00725 or WP_001199043.1

14. tetradecanoyl-ACP[acyl-carrier-protein] transferase (TDCOATA), EC 2.3.1.180
   CoA + Myristoyl-ACP (n-C14:0ACP) <=> acyl carrier protein + Tetradecanoyl-CoA (n-C14:0CoA)  (cytoplasm)
   Genes: WP_001199043.1 or HPF57_RS00725

15. myristoyl-1-acylglycerol-3-phosphate O-acyltransferase (ACOAAGPAT140), EC 2.3.1.51
   1-tetradecanoyl-sn-glycerol 3-phosphate + Tetradecanoyl-CoA (n-C14:0CoA) => CoA + 1,2-ditetradecanoyl-sn-glycerol 3-phosphate  (cytoplasm)
   Genes: WP_000841225.1 or HPF57_RS00290

16. CDP-diacylglycerol synthetase (n-C14:0) (DASYN140), EC 2.7.7.41
   CTP + H+ + 1,2-ditetradecanoyl-sn-glycerol 3-phosphate => CDP-1,2-ditetradecanoylglycerol + Diphosphate  (cytoplasm)
   Genes: WP_000656973.1 or HPF57_RS01175

17. CDP-Diacylglycerol pyrophostatase (n-C14:0) (CDAPPA140), EC 3.6.1.26
   CDP-1,2-ditetradecanoylglycerol + H2O => CMP + 2 H+ + 1,2-ditetradecanoyl-sn-glycerol 3-phosphate  (cytoplasm)
   Genes: HPF57_RS04485

18. Phosphatidylglycerol synthase (n-C14:0) (PGSA140), EC 2.7.8.5
   CDP-1,2-ditetradecanoylglycerol + Glycerol 3-phosphate => CMP + H+ + Phosphatidylglycerophosphate (ditetradecanoyl, n-C14:0)  (cytoplasm)
   Genes: WP_014535570.1 or HPF57_RS02420

19. phosphatidylglycerol phosphate phosphatase (n-C14:0) (PGPP140), EC 3.1.3.27
   H2O + Phosphatidylglycerophosphate (ditetradecanoyl, n-C14:0) => Phosphatidylglycerol (ditetradecanoyl, n-C14:0) + phosphate  (cytoplasm)
   Genes: WP_000357297.1 or HPF57_RS03810

20. Phosphatidylserine syntase (n-C14:0) (PSSA140), EC 2.7.8.8
   CDP-1,2-ditetradecanoylglycerol + L-serine => CMP + H+ + phosphatidylserine (ditetradecanoyl, n-C14:0)  (cytoplasm)
   Genes: WP_001122213.1 or HPF57_RS02145

21. Phosphatidylserine decarboxylase (n-C14:0) (PSD140), EC 4.1.1.65
   H+ + phosphatidylserine (ditetradecanoyl, n-C14:0) => CO2 + phosphatidylethanolamine (ditetradecanoyl, n-C14:0)  (cytoplasm)
   Genes: WP_000561098.1

22. stearoyl-1-acylglycerol-3-phosphate O-acyltransferase (ACOAAGPAT180), EC 2.3.1.51
   1-octadecanoyl-sn-glycerol 3-phosphate + Stearoyl-CoA (n-C18:0CoA) => CoA + 1,2-dioctadecanoyl-sn-glycerol 3-phosphate  (cytoplasm)
   Genes: WP_000841225.1 or HPF57_RS00290

23. CDP-diacylglycerol synthetase (n-C18:0) (DASYN180), EC 2.7.7.41
   CTP + H+ + 1,2-dioctadecanoyl-sn-glycerol 3-phosphate => CDP-1,2-dioctadecanoylglycerol + Diphosphate  (cytoplasm)
   Genes: WP_000656973.1 or HPF57_RS01175

24. CDP-Diacylglycerol pyrophostatase (n-C18:0) (CDAPPA180), EC 3.6.1.26
   CDP-1,2-dioctadecanoylglycerol + H2O => CMP + 2 H+ + 1,2-dioctadecanoyl-sn-glycerol 3-phosphate  (cytoplasm)
   Genes: HPF57_RS04485

25. Phosphatidylglycerol synthase (n-C18:0) (PGSA180), EC 2.7.8.5
   CDP-1,2-dioctadecanoylglycerol + Glycerol 3-phosphate => CMP + H+ + Phosphatidylglycerophosphate (dioctadecanoyl, n-C18:0)  (cytoplasm)
   Genes: HPF57_RS02420 or WP_014535570.1

26. phosphatidylglycerol phosphate phosphatase (n-C18:0) (PGPP180), EC 3.1.3.27
   H2O + Phosphatidylglycerophosphate (dioctadecanoyl, n-C18:0) => Phosphatidylglycerol (dioctadecanoyl, n-C18:0) + phosphate  (cytoplasm)
   Genes: HPF57_RS03810 or WP_000357297.1

27. stearoyl-cardiolipin synthase (CLPNS180), EC 2.7.8.-
   2 Phosphatidylglycerol (dioctadecanoyl, n-C18:0) <=> cardiolipin (tetraoctadecanoyl, n-C18:0) + Glycerol  (cytoplasm)

28. anteisoheptadecanoyl-cardiolipin synthase (CLPNSAI17), EC 2.7.8.-
   2 Phosphatidylglycerol (14-methyl-hexadecanoyl, anteiso-C17) <=> cardiolipin (14-methyl-hexadecanoyl, anteiso-C17) + Glycerol  (cytoplasm)

29. isoheptadecanoyl-cardiolipin synthase (CLPNSI17), EC 2.7.8.-
   2 Phosphatidylglycerol (15-methyl-hexadecanoyl, iso-C17) <=> cardiolipin (15-methyl-hexadecanoyl, iso-C17) + Glycerol  (cytoplasm)

30. Phosphatidylserine syntase (n-C18:0) (PSSA180), EC 2.7.8.8
   CDP-1,2-dioctadecanoylglycerol + L-serine => CMP + H+ + phosphatidylserine (dioctadecanoyl, n-C18:0)  (cytoplasm)
   Genes: HPF57_RS02145 or WP_001122213.1

31. Phosphatidylserine decarboxylase (n-C18:0) (PSD180), EC 4.1.1.65
   H+ + phosphatidylserine (dioctadecanoyl, n-C18:0) => CO2 + phosphatidylethanolamine (dioctadecanoyl, n-C18:0)  (cytoplasm)
   Genes: WP_000561098.1

32. palmitoyl-1-acylglycerol-3-phosphate O-acyltransferase (ACOAAGPAT160), EC 2.3.1.51
   1-hexadecanoyl-sn-glycerol 3-phosphate + Palmitoyl-CoA (n-C16:0CoA) => CoA + 1,2-dihexadecanoyl-sn-glycerol 3-phosphate  (cytoplasm)
   Genes: WP_000841225.1 or HPF57_RS00290

33. CDP-diacylglycerol synthetase (n-C16:0) (DASYN160), EC 2.7.7.41
   CTP + H+ + 1,2-dihexadecanoyl-sn-glycerol 3-phosphate => CDP-1,2-dihexadecanoylglycerol + Diphosphate  (cytoplasm)
   Genes: WP_000656973.1 or HPF57_RS01175

34. CDP-Diacylglycerol pyrophostatase (n-C16:0) (CDAPPA160), EC 3.6.1.26
   CDP-1,2-dihexadecanoylglycerol + H2O => CMP + 2 H+ + 1,2-dihexadecanoyl-sn-glycerol 3-phosphate  (cytoplasm)
   Genes: HPF57_RS04485

35. Phosphatidylglycerol synthase (n-C16:0) (PGSA160), EC 2.7.8.5
   CDP-1,2-dihexadecanoylglycerol + Glycerol 3-phosphate => CMP + H+ + Phosphatidylglycerophosphate (dihexadecanoyl, n-C16:0)  (cytoplasm)
   Genes: WP_014535570.1 or HPF57_RS02420

36. phosphatidylglycerol phosphate phosphatase (n-C16:0) (PGPP160), EC 3.1.3.27
   H2O + Phosphatidylglycerophosphate (dihexadecanoyl, n-C16:0) => Phosphatidylglycerol (dihexadecanoyl, n-C16:0) + phosphate  (cytoplasm)
   Genes: WP_000357297.1 or HPF57_RS03810

37. Phosphatidylserine syntase (n-C16:0) (PSSA160), EC 2.7.8.8
   CDP-1,2-dihexadecanoylglycerol + L-serine => CMP + H+ + phosphatidylserine (dihexadecanoyl, n-C16:0)  (cytoplasm)
   Genes: WP_001122213.1 or HPF57_RS02145

38. Phosphatidylserine decarboxylase (n-C16:0) (PSD160), EC 4.1.1.65
   H+ + phosphatidylserine (dihexadecanoyl, n-C16:0) => CO2 + phosphatidylethanolamine (dihexadecanoyl, n-C16:0)  (cytoplasm)
   Genes: WP_000561098.1

39. isotetradecanoyl-1-acylglycerol-3-phosphate O-acyltransferase (ACOAAGPATI14), EC 2.3.1.51
   1-isotetradecanoyl-sn-glycerol 3-phosphate (12-methyl-tridecanoyl, iso-C14) + fa1coa,Iso-C14:0 CoA Isotetradecanoyl-CoA => CoA + H+ + 1,2-diisotetradecanoyl-sn-glycerol 3-phosphate (12-methyl-tridecanoyl, iso-C14)  (cytoplasm)
   Genes: HPF57_RS00290 or WP_000841225.1

40. isotetradecanoyl-phosphatidate cytidylyltransferase (DASYNI14), EC 2.7.7.41
   CTP + H+ + 1,2-diisotetradecanoyl-sn-glycerol 3-phosphate (12-methyl-tridecanoyl, iso-C14) => CDP-1,2-diisotetradecanoylglycerol (12-methyl-tridecanoyl, iso-C14) + Diphosphate  (cytoplasm)
   Genes: HPF57_RS01175 or WP_000656973.1

41. isotetradecanoyl-CDPdiacylglycerolsn-glycerol-3-phosphate 3-phosphatidyltransferase (PGSAI14), EC 2.7.8.5
   CDP-1,2-diisotetradecanoylglycerol (12-methyl-tridecanoyl, iso-C14) + Glycerol 3-phosphate => CMP + H+ + Phosphatidylglycerophosphate (12-methyltridecanoyl, iso-C14)  (cytoplasm)
   Genes: WP_014535570.1 or HPF57_RS02420

42. isotetradecanoyl-Phosphatidylglycerophosphate phosphohydrolase (PGPPI14), EC 3.1.3.27
   H2O + Phosphatidylglycerophosphate (12-methyltridecanoyl, iso-C14) => Phosphatidylglycerol (12-methyltridecanoyl, iso-C14) + phosphate  (cytoplasm)
   Genes: WP_000357297.1 or HPF57_RS03810

43. isotetradecanoyl-CDPdiacylglycerol-serine O-phosphatidyltransferase (PSSAI14), EC 2.7.8.8
   CDP-1,2-diisotetradecanoylglycerol (12-methyl-tridecanoyl, iso-C14) + L-serine => CMP + H+ + Phosphatidylserine (12-methyl-tridecanoyl, iso-C14)  (cytoplasm)
   Genes: WP_001122213.1 or HPF57_RS02145

44. isotetradecanoyl-phosphatidylserine decarboxylase (PSDI14), EC 4.1.1.65
   H+ + Phosphatidylserine (12-methyl-tridecanoyl, iso-C14) => CO2 + Phosphatidylethanolamine (12-methyl-tridecanoyl, iso-C14)  (cytoplasm)
   Genes: WP_000561098.1

45. isotetradecanoyl-glycerol-3-phosphate O-acyltransferase (G3PATI14), EC 2.3.1.15
   Glycerol 3-phosphate + H+ + fa1coa,Iso-C14:0 CoA Isotetradecanoyl-CoA => 1-isotetradecanoyl-sn-glycerol 3-phosphate (12-methyl-tridecanoyl, iso-C14) + CoA  (cytoplasm)
   Genes: WP_001870517.1 or (HPF57_RS07330 and HPF57_RS01105)

46. isopentadecanoyl-1-acylglycerol-3-phosphate O-acyltransferase (ACOAAGPATI15), EC 2.3.1.51
   1-isopentadecanoyl-sn-glycerol 3-phosphate (13-methyl-tetradecanoyl, iso-C15) + fa3coa,Iso-C15:0 CoA Isopentadecanoyl-CoA => CoA + H+ + 1,2-diisopentadecanoyl-sn-glycerol 3-phosphate (13-methyl-tetradecanoyl, iso-C15)  (cytoplasm)
   Genes: HPF57_RS00290 or WP_000841225.1

47. isopentadecanoyl-phosphatidate cytidylyltransferase (DASYNI15), EC 2.7.7.41
   CTP + H+ + 1,2-diisopentadecanoyl-sn-glycerol 3-phosphate (13-methyl-tetradecanoyl, iso-C15) => CDP-1,2-diisopentadecanoylglycerol (13-methyl-tetradecanoyl, iso-C15) + Diphosphate  (cytoplasm)
   Genes: WP_000656973.1 or HPF57_RS01175

48. isopentadecanoyl-CDPdiacylglycerolsn-glycerol-3-phosphate 3-phosphatidyltransferase (PGSAI15), EC 2.7.8.5
   CDP-1,2-diisopentadecanoylglycerol (13-methyl-tetradecanoyl, iso-C15) + Glycerol 3-phosphate => CMP + H+ + Phosphatidylglycerophosphate (13-methyltetradecanoyl, iso-C15)  (cytoplasm)
   Genes: HPF57_RS02420 or WP_014535570.1

49. isopentadecanoyl-Phosphatidylglycerophosphate phosphohydrolase (PGPPI15), EC 3.1.3.27
   H2O + Phosphatidylglycerophosphate (13-methyltetradecanoyl, iso-C15) => Phosphatidylglycerol (13-methyltetradecanoyl, iso-C15) + phosphate  (cytoplasm)
   Genes: HPF57_RS03810 or WP_000357297.1

50. isopentadecanoyl-CDPdiacylglycerol-serine O-phosphatidyltransferase (PSSAI15), EC 2.7.8.8
   CDP-1,2-diisopentadecanoylglycerol (13-methyl-tetradecanoyl, iso-C15) + L-serine => CMP + H+ + Phosphatidylserine (13-methyl-tetradecanoyl, iso-C15)  (cytoplasm)
   Genes: HPF57_RS02145 or WP_001122213.1

51. isopentadecanoyl-phosphatidylserine decarboxylase (PSDI15), EC 4.1.1.65
   H+ + Phosphatidylserine (13-methyl-tetradecanoyl, iso-C15) => CO2 + Phosphatidylethanolamine (13-methyl-tetradecanoyl, iso-C15)  (cytoplasm)
   Genes: WP_000561098.1

52. isopentadecanoyl-glycerol-3-phosphate O-acyltransferase (G3PATI15), EC 2.3.1.15
   Glycerol 3-phosphate + H+ + fa3coa,Iso-C15:0 CoA Isopentadecanoyl-CoA => 1-isopentadecanoyl-sn-glycerol 3-phosphate (13-methyl-tetradecanoyl, iso-C15) + CoA  (cytoplasm)
   Genes: WP_001870517.1 or (HPF57_RS01105 and HPF57_RS07330)

53. isoheptadecanoyl-1-acylglycerol-3-phosphate O-acyltransferase (ACOAAGPATI17), EC 2.3.1.51
   1-isoheptadecanoyl-sn-glycerol 3-phosphate (15-methyl-hexadecanoyl, iso-C17) + fa11coa, Iso-C17:0 CoA Isoheptadecanoyl-CoA => CoA + 1,2-diisoheptadecanoyl-sn-glycerol 3-phosphate (15-methyl-hexadecanoyl, iso-C17)  (cytoplasm)
   Genes: WP_000841225.1 or HPF57_RS00290

54. isoheptadecanoyl-phosphatidate cytidylyltransferase (DASYNI17), EC 2.7.7.41
   CTP + H+ + 1,2-diisoheptadecanoyl-sn-glycerol 3-phosphate (15-methyl-hexadecanoyl, iso-C17) => CDP-1,2-diisoheptadecanoylglycerol (15-methyl-hexadecanoyl, iso-C17) + Diphosphate  (cytoplasm)
   Genes: HPF57_RS01175 or WP_000656973.1

55. isoheptadecanoyl-CDPdiacylglycerolsn-glycerol-3-phosphate 3-phosphatidyltransferase (PGSAI17), EC 2.7.8.5
   CDP-1,2-diisoheptadecanoylglycerol (15-methyl-hexadecanoyl, iso-C17) + Glycerol 3-phosphate => CMP + H+ + Phosphatidylglycerophosphate (15-methyl-hexadecanoyl, iso-C17)  (cytoplasm)
   Genes: WP_014535570.1 or HPF57_RS02420

56. isoheptadecanoyl-Phosphatidylglycerophosphate phosphohydrolase (PGPPI17), EC 3.1.3.27
   H2O + Phosphatidylglycerophosphate (15-methyl-hexadecanoyl, iso-C17) => Phosphatidylglycerol (15-methyl-hexadecanoyl, iso-C17) + phosphate  (cytoplasm)
   Genes: WP_000357297.1 or HPF57_RS03810

57. isoheptadecanoyl-CDPdiacylglycerol-serine O-phosphatidyltransferase (PSSAI17), EC 2.7.8.8
   CDP-1,2-diisoheptadecanoylglycerol (15-methyl-hexadecanoyl, iso-C17) + L-serine => CMP + H+ + Phosphatidylserine (15-methyl-hexadecanoyl, iso-C17)  (cytoplasm)
   Genes: HPF57_RS02145 or WP_001122213.1

58. isoheptadecanoyl-phosphatidylserine decarboxylase (PSDI17), EC 4.1.1.65
   H+ + Phosphatidylserine (15-methyl-hexadecanoyl, iso-C17) => CO2 + Phosphatidylethanolamine (15-methyl-hexadecanoyl, iso-C17)  (cytoplasm)
   Genes: WP_000561098.1

59. isoheptadecanoyl-glycerol-3-phosphate O-acyltransferase (G3PATI17), EC 2.3.1.15
   Glycerol 3-phosphate + fa11coa, Iso-C17:0 CoA Isoheptadecanoyl-CoA => 1-isoheptadecanoyl-sn-glycerol 3-phosphate (15-methyl-hexadecanoyl, iso-C17) + CoA  (cytoplasm)
   Genes: WP_001870517.1 or (HPF57_RS07330 and HPF57_RS01105)

60. isohexadecanoyl-1-acylglycerol-3-phosphate O-acyltransferase (ACOAAGPATI16), EC 2.3.1.51
   1-isohexadecanoyl-sn-glycerol 3-phosphate (14-methyl-pentadecanoyl, iso-C16) + fa6coa,Iso-C16:0 CoA Isohexadecanoyl-CoA => CoA + H+ + 1,2-diisohexadecanoyl-sn-glycerol 3-phosphate (14-methyl-pentadecanoyl, iso-C16)  (cytoplasm)
   Genes: HPF57_RS00290 or WP_000841225.1

61. isohexadecanoyl-phosphatidate cytidylyltransferase (DASYNI16), EC 2.7.7.41
   CTP + H+ + 1,2-diisohexadecanoyl-sn-glycerol 3-phosphate (14-methyl-pentadecanoyl, iso-C16) => CDP-1,2-diisohexadecanoylglycerol (14-methyl-pentadecanoyl, iso-C16) + Diphosphate  (cytoplasm)
   Genes: HPF57_RS01175 or WP_000656973.1

62. isohexadecanoyl-CDPdiacylglycerolsn-glycerol-3-phosphate 3-phosphatidyltransferase (PGSAI16), EC 2.7.8.5
   CDP-1,2-diisohexadecanoylglycerol (14-methyl-pentadecanoyl, iso-C16) + Glycerol 3-phosphate => CMP + H+ + Phosphatidylglycerophosphate (14-methylpentadecanoyl, iso-C16)  (cytoplasm)
   Genes: HPF57_RS02420 or WP_014535570.1

63. isohexadecanoyl-Phosphatidylglycerophosphate phosphohydrolase (PGPPI16), EC 3.1.3.27
   H2O + Phosphatidylglycerophosphate (14-methylpentadecanoyl, iso-C16) => Phosphatidylglycerol (14-methylpentadecanoyl, iso-C16) + phosphate  (cytoplasm)
   Genes: HPF57_RS03810 or WP_000357297.1

64. isohexadecanoyl-CDPdiacylglycerol-serine O-phosphatidyltransferase (PSSAI16), EC 2.7.8.8
   CDP-1,2-diisohexadecanoylglycerol (14-methyl-pentadecanoyl, iso-C16) + L-serine => CMP + H+ + Phosphatidylserine (14-methyl-pentadecanoyl, iso-C16)  (cytoplasm)
   Genes: WP_001122213.1 or HPF57_RS02145

65. isohexadecanoyl-phosphatidylserine decarboxylase (PSDI16), EC 4.1.1.65
   H+ + Phosphatidylserine (14-methyl-pentadecanoyl, iso-C16) => CO2 + Phosphatidylethanolamine (14-methyl-pentadecanoyl, iso-C16)  (cytoplasm)
   Genes: WP_000561098.1

66. isohexadecanoyl-glycerol-3-phosphate O-acyltransferase (G3PATI16), EC 2.3.1.15
   Glycerol 3-phosphate + H+ + fa6coa,Iso-C16:0 CoA Isohexadecanoyl-CoA => 1-isohexadecanoyl-sn-glycerol 3-phosphate (14-methyl-pentadecanoyl, iso-C16) + CoA  (cytoplasm)
   Genes: WP_001870517.1 or (HPF57_RS07330 and HPF57_RS01105)

67. anteisopentadecanoyl-1-acylglycerol-3-phosphate O-acyltransferase (ACOAAGPATAI15), EC 2.3.1.51
   1-anteisopentadecanoyl-sn-glycerol 3-phosphate (12-methyl-tetradecanoyl, anteiso-C15) + fa4coa,Anteiso-C15:0 CoA Anteisopentadecanoyl-CoA => CoA + H+ + 1,2-dianteisopentadecanoyl-sn-glycerol 3-phosphate (12-methyl-tetradecanoyl, anteiso-C15)  (cytoplasm)
   Genes: WP_000841225.1 or HPF57_RS00290

68. anteisopentadecanoyl-phosphatidate cytidylyltransferase (DASYNAI15), EC 2.7.7.41
   CTP + H+ + 1,2-dianteisopentadecanoyl-sn-glycerol 3-phosphate (12-methyl-tetradecanoyl, anteiso-C15) => CDP-1,2-dianteisopentadecanoylglycerol (12-methyl-tetradecanoyl, anteiso-C15) + Diphosphate  (cytoplasm)
   Genes: HPF57_RS01175 or WP_000656973.1

69. anteisopentadecanoyl-CDPdiacylglycerolsn-glycerol-3-phosphate 3-phosphatidyltransferase (PGSAAI15), EC 2.7.8.5
   CDP-1,2-dianteisopentadecanoylglycerol (12-methyl-tetradecanoyl, anteiso-C15) + Glycerol 3-phosphate => CMP + H+ + Phosphatidylglycerophosphate (12-methyl-tetradecanoyl, anteiso-C15)  (cytoplasm)
   Genes: HPF57_RS02420 or WP_014535570.1

70. anteisopentadecanoyl-Phosphatidylglycerophosphate phosphohydrolase (PGPPAI15), EC 3.1.3.27
   H2O + Phosphatidylglycerophosphate (12-methyl-tetradecanoyl, anteiso-C15) => Phosphatidylglycerol (12-methyl-tetradecanoyl, anteiso-C15) + phosphate  (cytoplasm)
   Genes: WP_000357297.1 or HPF57_RS03810

71. anteisopentadecanoyl-CDPdiacylglycerol-serine O-phosphatidyltransferase (PSSAAI15), EC 2.7.8.8
   CDP-1,2-dianteisopentadecanoylglycerol (12-methyl-tetradecanoyl, anteiso-C15) + L-serine => CMP + H+ + Phosphatidylserine (12-methyl-tetradecanoyl, anteiso-C15)  (cytoplasm)
   Genes: HPF57_RS02145 or WP_001122213.1

72. anteisopentadecanoyl-phosphatidylserine decarboxylase (PSDAI15), EC 4.1.1.65
   H+ + Phosphatidylserine (12-methyl-tetradecanoyl, anteiso-C15) => CO2 + Phosphatidylethanolamine (12-methyl-tetradecanoyl, anteiso-C15)  (cytoplasm)
   Genes: WP_000561098.1

73. anteisopentadecanoyl-glycerol-3-phosphate O-acyltransferase (G3PATAI15), EC 2.3.1.15
   fa4coa,Anteiso-C15:0 CoA Anteisopentadecanoyl-CoA + Glycerol 3-phosphate + H+ => 1-anteisopentadecanoyl-sn-glycerol 3-phosphate (12-methyl-tetradecanoyl, anteiso-C15) + CoA  (cytoplasm)
   Genes: WP_001870517.1 or (HPF57_RS01105 and HPF57_RS07330)

74. anteisoheptadecanoyl-1-acylglycerol-3-phosphate O-acyltransferase (ACOAAGPATAI17), EC 2.3.1.51
   1-anteisoheptadecanoyl-sn-glycerol 3-phosphate (14-methyl-hexadecanoyl, anteiso-C17) + fa12coa,Anteiso-C17:0 CoA Anteisoheptadecanoyl-CoA => CoA + 1,2-dianteisoheptadecanoyl-sn-glycerol 3-phosphate (14-methyl-hexadecanoyl, anteiso-C17)  (cytoplasm)
   Genes: WP_000841225.1 or HPF57_RS00290

75. anteisoheptadecanoyl-phosphatidate cytidylyltransferase (DASYNAI17), EC 2.7.7.41
   CTP + H+ + 1,2-dianteisoheptadecanoyl-sn-glycerol 3-phosphate (14-methyl-hexadecanoyl, anteiso-C17) => CDP-1,2-dianteisoheptadecanoylglycerol (14-methyl-hexadecanoyl, anteiso-C17) + Diphosphate  (cytoplasm)
   Genes: HPF57_RS01175 or WP_000656973.1

76. anteisoheptadecanoyl-CDPdiacylglycerolsn-glycerol-3-phosphate 3-phosphatidyltransferase (PGSAAI17), EC 2.7.8.5
   CDP-1,2-dianteisoheptadecanoylglycerol (14-methyl-hexadecanoyl, anteiso-C17) + Glycerol 3-phosphate => CMP + H+ + Phosphatidylglycerophosphate (14-methyl-hexadecanoyl, anteiso-C17)  (cytoplasm)
   Genes: WP_014535570.1 or HPF57_RS02420

77. anteisoheptadecanoyl-Phosphatidylglycerophosphate phosphohydrolase (PGPPAI17), EC 3.1.3.27
   H2O + Phosphatidylglycerophosphate (14-methyl-hexadecanoyl, anteiso-C17) => Phosphatidylglycerol (14-methyl-hexadecanoyl, anteiso-C17) + phosphate  (cytoplasm)
   Genes: WP_000357297.1 or HPF57_RS03810

78. anteisoheptadecanoyl-CDPdiacylglycerol-serine O-phosphatidyltransferase (PSSAAI17), EC 2.7.8.8
   CDP-1,2-dianteisoheptadecanoylglycerol (14-methyl-hexadecanoyl, anteiso-C17) + L-serine => CMP + H+ + Phosphatidylserine (14-methyl-hexadecanoyl, anteiso-C17)  (cytoplasm)
   Genes: HPF57_RS02145 or WP_001122213.1

79. anteisoheptadecanoyl-phosphatidylserine decarboxylase (PSDAI17), EC 4.1.1.65
   H+ + Phosphatidylserine (14-methyl-hexadecanoyl, anteiso-C17) => CO2 + Phosphatidylethanolamine (14-methyl-hexadecanoyl, anteiso-C17)  (cytoplasm)
   Genes: WP_000561098.1

80. anteisoheptadecanoyl-glycerol-3-phosphate O-acyltransferase (G3PATAI17), EC 2.3.1.15
   fa12coa,Anteiso-C17:0 CoA Anteisoheptadecanoyl-CoA + Glycerol 3-phosphate => 1-anteisoheptadecanoyl-sn-glycerol 3-phosphate (14-methyl-hexadecanoyl, anteiso-C17) + CoA  (cytoplasm)
   Genes: WP_001870517.1 or (HPF57_RS01105 and HPF57_RS07330)

81. N-Acyl-L-amino-acid amidohydrolase (ALAAH)
   N-Acyl-L-amino acid + H2O <=> R total + H+ + L-2-Amino acid  (cytoplasm)
   Genes: WP_000339199.1

82. 6-carboxyhexanoate-CoA ligase (CHCOAL), EC 6.2.1.14
   ATP + CoA + Pimelate => AMP + Pimeloyl-CoA + Diphosphate  (cytoplasm)

83. Choline dehydrogenase (NADP) (CHOLDH)
   Choline + NADP+ <=> betaine aldehyde + H+ + NADPH  (cytoplasm)
   Genes: HPF57_RS05440

84. diacylglycerol kinase (n-C12:0) (DAGK120), EC 2.7.1.107
   1,2-Diacyl-sn-glycerol (didodecanoyl, n-C12:0) + ATP => ADP + H+ + 1,2-didodecanoyl-sn-glycerol 3-phosphate  (cytoplasm)
   Genes: HPF57_RS03650 or WP_001279184.1

85. CDP-diacylglycerol synthetase (n-C12:0) (DASYN120), EC 2.7.7.41
   CTP + H+ + 1,2-didodecanoyl-sn-glycerol 3-phosphate => CDP-1,2-didodecanoylglycerol + Diphosphate  (cytoplasm)
   Genes: HPF57_RS01175 or WP_000656973.1

86. CDP-Diacylglycerol pyrophostatase (n-C12:0) (CDAPPA120), EC 3.6.1.26
   CDP-1,2-didodecanoylglycerol + H2O => CMP + 2 H+ + 1,2-didodecanoyl-sn-glycerol 3-phosphate  (cytoplasm)
   Genes: HPF57_RS04485

87. Phosphatidylglycerol synthase (n-C12:0) (PGSA120), EC 2.7.8.5
   CDP-1,2-didodecanoylglycerol + Glycerol 3-phosphate => CMP + H+ + Phosphatidylglycerophosphate (didodecanoyl, n-C12:0)  (cytoplasm)
   Genes: HPF57_RS02420 or WP_014535570.1

88. phosphatidylglycerol phosphate phosphatase (n-C14:0) (PGPP120), EC 3.1.3.27
   H2O + Phosphatidylglycerophosphate (didodecanoyl, n-C12:0) => Phosphatidylglycerol (didodecanoyl, n-C12:0) + phosphate  (cytoplasm)
   Genes: WP_000357297.1 or HPF57_RS03810

89. Phosphatidylserine syntase (n-C12:0) (PSSA120), EC 2.7.8.8
   CDP-1,2-didodecanoylglycerol + L-serine => CMP + H+ + phosphatidylserine (didodecanoyl, n-C12:0)  (cytoplasm)
   Genes: WP_001122213.1 or HPF57_RS02145

90. Phosphatidylserine decarboxylase (n-C12:0) (PSD120), EC 4.1.1.65
   H+ + phosphatidylserine (didodecanoyl, n-C12:0) => CO2 + phosphatidylethanolamine (didodecanoyl, n-C12:0)  (cytoplasm)
   Genes: WP_000561098.1

91. diacylglycerol kinase (n-C14:0) (DAGK140), EC 2.7.1.107
   1,2-Diacyl-sn-glycerol (ditetradecanoyl, n-C14:0) + ATP => ADP + H+ + 1,2-ditetradecanoyl-sn-glycerol 3-phosphate  (cytoplasm)
   Genes: WP_001279184.1 or HPF57_RS03650

92. diacylglycerol kinase (n-C14:1) (DAGK141), EC 2.7.1.107
   1,2-Diacyl-sn-glycerol (ditetradec-7-enoyl, n-C14:1) + ATP => ADP + H+ + 1,2-ditetradec-7-enoyl-sn-glycerol 3-phosphate  (cytoplasm)
   Genes: HPF57_RS03650 or WP_001279184.1

93. CDP-diacylglycerol synthetase (n-C14:1) (DASYN141), EC 2.7.7.41
   CTP + H+ + 1,2-ditetradec-7-enoyl-sn-glycerol 3-phosphate => CDP-1,2-ditetradec-7-enoylglycerol + Diphosphate  (cytoplasm)
   Genes: HPF57_RS01175 or WP_000656973.1

94. CDP-Diacylglycerol pyrophostatase (n-C14:1) (CDAPPA141), EC 3.6.1.26
   CDP-1,2-ditetradec-7-enoylglycerol + H2O => CMP + 2 H+ + 1,2-ditetradec-7-enoyl-sn-glycerol 3-phosphate  (cytoplasm)
   Genes: HPF57_RS04485

95. Phosphatidylglycerol synthase (n-C14:1) (PGSA141), EC 2.7.8.5
   CDP-1,2-ditetradec-7-enoylglycerol + Glycerol 3-phosphate => CMP + H+ + Phosphatidylglycerophosphate (ditetradec-7-enoyl, n-C14:1)  (cytoplasm)
   Genes: HPF57_RS02420 or WP_014535570.1

96. phosphatidylglycerol phosphate phosphatase (n-C14:1) (PGPP141), EC 3.1.3.27
   H2O + Phosphatidylglycerophosphate (ditetradec-7-enoyl, n-C14:1) => Phosphatidylglycerol (ditetradec-7-enoyl, n-C14:1) + phosphate  (cytoplasm)
   Genes: HPF57_RS03810 or WP_000357297.1

97. Phosphatidylserine syntase (n-C14:1) (PSSA141), EC 2.7.8.8
   CDP-1,2-ditetradec-7-enoylglycerol + L-serine => CMP + H+ + phosphatidylserine (ditetradec-7-enoyl, n-C14:1)  (cytoplasm)
   Genes: WP_001122213.1 or HPF57_RS02145

98. Phosphatidylserine decarboxylase (n-C14:1) (PSD141), EC 4.1.1.65
   H+ + phosphatidylserine (ditetradec-7-enoyl, n-C14:1) => CO2 + phosphatidylethanolamine (ditetradec-7-enoyl, n-C14:1)  (cytoplasm)
   Genes: WP_000561098.1

99. diacylglycerol kinase (n-C16:0) (DAGK160), EC 2.7.1.107
   1,2-Diacyl-sn-glycerol (dihexadecanoyl, n-C16:0) + ATP => ADP + H+ + 1,2-dihexadecanoyl-sn-glycerol 3-phosphate  (cytoplasm)
   Genes: HPF57_RS03650 or WP_001279184.1

100. diacylglycerol kinase (n-C16:1) (DAGK161), EC 2.7.1.107
   1,2-Diacyl-sn-glycerol (dihexadec-9-enoyl, n-C16:1) + ATP => ADP + H+ + 1,2-dihexadec-9-enoyl-sn-glycerol 3-phosphate  (cytoplasm)
   Genes: HPF57_RS03650 or WP_001279184.1

101. CDP-diacylglycerol synthetase (n-C16:1) (DASYN161), EC 2.7.7.41
   CTP + H+ + 1,2-dihexadec-9-enoyl-sn-glycerol 3-phosphate => CDP-1,2-dihexadec-9-enoylglycerol + Diphosphate  (cytoplasm)
   Genes: HPF57_RS01175 or WP_000656973.1

102. CDP-Diacylglycerol pyrophostatase (n-C16:1) (CDAPPA161), EC 3.6.1.26
   CDP-1,2-dihexadec-9-enoylglycerol + H2O => CMP + 2 H+ + 1,2-dihexadec-9-enoyl-sn-glycerol 3-phosphate  (cytoplasm)
   Genes: HPF57_RS04485

103. Phosphatidylglycerol synthase (n-C16:1) (PGSA161), EC 2.7.8.5
   CDP-1,2-dihexadec-9-enoylglycerol + Glycerol 3-phosphate => CMP + H+ + Phosphatidylglycerophosphate (dihexadec-9-enoyl, n-C16:1)  (cytoplasm)
   Genes: HPF57_RS02420 or WP_014535570.1

104. phosphatidylglycerol phosphate phosphatase (n-C16:1) (PGPP161), EC 3.1.3.27
   H2O + Phosphatidylglycerophosphate (dihexadec-9-enoyl, n-C16:1) => Phosphatidylglycerol (dihexadec-9-enoyl, n-C16:1) + phosphate  (cytoplasm)
   Genes: WP_000357297.1 or HPF57_RS03810

105. Phosphatidylserine syntase (n-C16:1) (PSSA161), EC 2.7.8.8
   CDP-1,2-dihexadec-9-enoylglycerol + L-serine => CMP + H+ + phosphatidylserine (dihexadec-9-enoyl, n-C16:1)  (cytoplasm)
   Genes: WP_001122213.1 or HPF57_RS02145

106. Phosphatidylserine decarboxylase (n-C16:1) (PSD161), EC 4.1.1.65
   H+ + phosphatidylserine (dihexadec-9-enoyl, n-C16:1) => CO2 + phosphatidylethanolamine (dihexadec-9enoyl, n-C16:1)  (cytoplasm)
   Genes: WP_000561098.1

107. diacylglycerol kinase (n-C18:0) (DAGK180), EC 2.7.1.107
   1,2-Diacyl-sn-glycerol (dioctadecanoyl, n-C18:0) + ATP => ADP + H+ + 1,2-dioctadecanoyl-sn-glycerol 3-phosphate  (cytoplasm)
   Genes: WP_001279184.1 or HPF57_RS03650

108. diacylglycerol kinase (n-C18:1) (DAGK181), EC 2.7.1.107
   1,2-Diacyl-sn-glycerol (dioctadec-11-enoyl, n-C18:1) + ATP => ADP + H+ + 1,2-dioctadec-11-enoyl-sn-glycerol 3-phosphate  (cytoplasm)
   Genes: WP_001279184.1 or HPF57_RS03650

109. CDP-diacylglycerol synthetase (n-C18:1) (DASYN181), EC 2.7.7.41
   CTP + H+ + 1,2-dioctadec-11-enoyl-sn-glycerol 3-phosphate => CDP-1,2-dioctadec-11-enoylglycerol + Diphosphate  (cytoplasm)
   Genes: WP_000656973.1 or HPF57_RS01175

110. CDP-Diacylglycerol pyrophostatase (n-C18:1) (CDAPPA181), EC 3.6.1.26
   CDP-1,2-dioctadec-11-enoylglycerol + H2O => CMP + 2 H+ + 1,2-dioctadec-11-enoyl-sn-glycerol 3-phosphate  (cytoplasm)
   Genes: HPF57_RS04485

111. Phosphatidylglycerol synthase (n-C18:1) (PGSA181), EC 2.7.8.5
   CDP-1,2-dioctadec-11-enoylglycerol + Glycerol 3-phosphate => CMP + H+ + Phosphatidylglycerophosphate (dioctadec-11-enoyl, n-C18:1)  (cytoplasm)
   Genes: WP_014535570.1 or HPF57_RS02420

112. phosphatidylglycerol phosphate phosphatase (n-C18:1) (PGPP181), EC 3.1.3.27
   H2O + Phosphatidylglycerophosphate (dioctadec-11-enoyl, n-C18:1) => Phosphatidylglycerol (dioctadec-11-enoyl, n-C18:1) + phosphate  (cytoplasm)
   Genes: HPF57_RS03810 or WP_000357297.1

113. Phosphatidylserine syntase (n-C18:1) (PSSA181), EC 2.7.8.8
   CDP-1,2-dioctadec-11-enoylglycerol + L-serine => CMP + H+ + phosphatidylserine (dioctadec-11-enoyl, n-C18:1)  (cytoplasm)
   Genes: WP_001122213.1 or HPF57_RS02145

114. Phosphatidylserine decarboxylase (n-C18:1) (PSD181), EC 4.1.1.65
   H+ + phosphatidylserine (dioctadec-11-enoyl, n-C18:1) => CO2 + phosphatidylethanolamine (dioctadec-11-enoyl, n-C18:1)  (cytoplasm)
   Genes: WP_000561098.1

115. Ethanolamine-Phosphate Cytidylyltransferase (EPCTX), EC 2.7.7.14
   (2-Aminoethyl)phosphonate + CTP + H+ => CMP-2-aminoethylphosphonate + Diphosphate  (cytoplasm)
   Genes: HPF57_RS06640

116. glycerol-3-phosphate acyltransferase (C12:0) (G3PAT120), EC 2.3.1.15
   Dodecanoyl-ACP (n-C12:0ACP) + Glycerol 3-phosphate => 1-acyl-sn-glycerol 3-phosphate(2-) + acyl carrier protein  (cytoplasm)
   Genes: WP_001870517.1 or (HPF57_RS01105 and HPF57_RS07330)

117. 1-tetradecanoyl-sn-glycerol 3-phosphate O-acyltransferase (n-C12:0) (AGPAT120), EC 2.3.1.51
   1-acyl-sn-glycerol 3-phosphate(2-) + Dodecanoyl-ACP (n-C12:0ACP) => acyl carrier protein + 1,2-didodecanoyl-sn-glycerol 3-phosphate  (cytoplasm)
   Genes: HPF57_RS00290 or WP_000841225.1

118. glycerol-3-phosphate acyltransferase (C14:0) (G3PAT140), EC 2.3.1.15
   Glycerol 3-phosphate + Myristoyl-ACP (n-C14:0ACP) => 1-tetradecanoyl-sn-glycerol 3-phosphate + acyl carrier protein  (cytoplasm)
   Genes: WP_001870517.1 or (HPF57_RS01105 and HPF57_RS07330)

119. 1-tetradecanoyl-sn-glycerol 3-phosphate O-acyltransferase (n-C14:0) (AGPAT140), EC 2.3.1.51
   1-tetradecanoyl-sn-glycerol 3-phosphate + Myristoyl-ACP (n-C14:0ACP) => acyl carrier protein + 1,2-ditetradecanoyl-sn-glycerol 3-phosphate  (cytoplasm)
   Genes: WP_000841225.1 or HPF57_RS00290

120. glycerol-3-phosphate acyltransferase (C14:1) (G3PAT141), EC 2.3.1.15
   Glycerol 3-phosphate + cis-tetradec-7-enoyl-[acyl-carrier protein] (n-C14:1) => 1-tetradec-7-enoyl-sn-glycerol 3-phosphate + acyl carrier protein  (cytoplasm)
   Genes: WP_001870517.1 or (HPF57_RS07330 and HPF57_RS01105)

121. 1-tetradec-7-enoyl-sn-glycerol 3-phosphate O-acyltransferase (n-C14:1) (AGPAT141), EC 2.3.1.51
   1-tetradec-7-enoyl-sn-glycerol 3-phosphate + cis-tetradec-7-enoyl-[acyl-carrier protein] (n-C14:1) => acyl carrier protein + 1,2-ditetradec-7-enoyl-sn-glycerol 3-phosphate  (cytoplasm)
   Genes: HPF57_RS00290 or WP_000841225.1

122. glycerol-3-phosphate acyltransferase (C16:0) (G3PAT160), EC 2.3.1.15
   Glycerol 3-phosphate + Palmitoyl-ACP (n-C16:0ACP) => 1-hexadecanoyl-sn-glycerol 3-phosphate + acyl carrier protein  (cytoplasm)
   Genes: WP_001870517.1 or (HPF57_RS01105 and HPF57_RS07330)

123. 1-hexadecanoyl-sn-glycerol 3-phosphate O-acyltransferase (n-C16:0) (AGPAT160), EC 2.3.1.51
   1-hexadecanoyl-sn-glycerol 3-phosphate + Palmitoyl-ACP (n-C16:0ACP) => acyl carrier protein + 1,2-dihexadecanoyl-sn-glycerol 3-phosphate  (cytoplasm)
   Genes: WP_000841225.1 or HPF57_RS00290

124. glycerol-3-phosphate acyltransferase (C16:1) (G3PAT161), EC 2.3.1.15
   Glycerol 3-phosphate + cis-hexadec-9-enoyl-[acyl-carrier protein] (n-C16:1) => 1-hexadec-9-enoyl-sn-glycerol 3-phosphate + acyl carrier protein  (cytoplasm)
   Genes: WP_001870517.1 or (HPF57_RS01105 and HPF57_RS07330)

125. 1-hexadec-7-enoyl-sn-glycerol 3-phosphate O-acyltransferase (n-C16:1) (AGPAT161), EC 2.3.1.51
   1-hexadec-9-enoyl-sn-glycerol 3-phosphate + cis-hexadec-9-enoyl-[acyl-carrier protein] (n-C16:1) => acyl carrier protein + 1,2-dihexadec-9-enoyl-sn-glycerol 3-phosphate  (cytoplasm)
   Genes: HPF57_RS00290 or WP_000841225.1

126. glycerol-3-phosphate acyltransferase (C18:0) (G3PAT180), EC 2.3.1.15
   Glycerol 3-phosphate + Octadecanoyl-ACP (n-C18:0ACP) => 1-octadecanoyl-sn-glycerol 3-phosphate + acyl carrier protein  (cytoplasm)
   Genes: WP_001870517.1 or (HPF57_RS01105 and HPF57_RS07330)

127. 1-octadecanoyl-sn-glycerol 3-phosphate O-acyltransferase (n-C18:0) (AGPAT180), EC 2.3.1.51
   1-octadecanoyl-sn-glycerol 3-phosphate + Octadecanoyl-ACP (n-C18:0ACP) => acyl carrier protein + 1,2-dioctadecanoyl-sn-glycerol 3-phosphate  (cytoplasm)
   Genes: HPF57_RS00290 or WP_000841225.1

128. glycerol-3-phosphate acyltransferase (C18:1) (G3PAT181), EC 2.3.1.15
   Glycerol 3-phosphate + cis-octadec-11-enoyl-[acyl-carrier protein] (n-C18:1) => 1-octadec-11-enoyl-sn-glycerol 3-phosphate + acyl carrier protein  (cytoplasm)
   Genes: WP_001870517.1 or (HPF57_RS01105 and HPF57_RS07330)

129. 1-octadec-7-enoyl-sn-glycerol 3-phosphate O-acyltransferase (n-C18:1) (AGPAT181), EC 2.3.1.51
   1-octadec-11-enoyl-sn-glycerol 3-phosphate + cis-octadec-11-enoyl-[acyl-carrier protein] (n-C18:1) => acyl carrier protein + 1,2-dioctadec-11-enoyl-sn-glycerol 3-phosphate  (cytoplasm)
   Genes: WP_000841225.1 or HPF57_RS00290

130. Glycerol-3-Phosphate Dehydrogenase (NAD) (G3PD1), EC 1.1.1.94
   Glycerol 3-phosphate + NAD+ <=> Dihydroxyacetone phosphate + H+ + NADH  (cytoplasm)
   Genes: HPF57_RS04940 or HPF57_RS04940

131. glycerol-3-phosphate dehydrogenase (NADP) (G3PD2), EC 1.1.1.94
   Glycerol 3-phosphate + NADP+ => Dihydroxyacetone phosphate + H+ + NADPH  (cytoplasm)
   Genes: HPF57_RS04940 or HPF57_RS04940

132. Phosphatidylcholine:Sterol O-Acyltransferase (HMR_0634), EC 2.3.1.43
   cholesterol + Phosphatidylcholine => lysophosphatidylcholine + cholesterol ester  (cytoplasm)
   Genes: WP_000491867.1 or HPF57_RS03155

133. Lysolecithin 2,3-acylmutase (LPCHOL23AM)
   2-Acyl-Sn-Glycero-3-Phosphocholine <=> lysophosphatidylcholine  (cytoplasm)
   Genes: HPF57_RS06350 or HPF57_RS00440 or WP_000688355.1

134. anteisoheptadecanoyl-Diacylglycerol kinase (IAHDGK), EC 2.7.1.107
   1,2-Dianteisoheptadecanoyl-sn-glycerol + ATP => ADP + H+ + 1,2-dianteisoheptadecanoyl-sn-glycerol 3-phosphate (14-methyl-hexadecanoyl, anteiso-C17)  (cytoplasm)
   Genes: HPF57_RS03650 or WP_001279184.1

135. anteisopentadecanoyl-Diacylglycerol kinase (IAPDGK), EC 2.7.1.107
   1,2-Dianteisopentadecanoyl-sn-glycerol + ATP => ADP + H+ + 1,2-dianteisopentadecanoyl-sn-glycerol 3-phosphate (12-methyl-tetradecanoyl, anteiso-C15)  (cytoplasm)
   Genes: HPF57_RS03650 or WP_001279184.1

136. isoheptadecanoyl-Diacylglycerol kinase (IHDGK), EC 2.7.1.107
   1,2-Diisoheptadecanoyl-sn-glycerol + ATP => ADP + H+ + 1,2-diisoheptadecanoyl-sn-glycerol 3-phosphate (15-methyl-hexadecanoyl, iso-C17)  (cytoplasm)
   Genes: HPF57_RS03650 or WP_001279184.1

137. isohexadecanoyl-Diacylglycerol kinase (IHXDGK), EC 2.7.1.107
   1,2-Diisohexadecanoyl-sn-glycerol + ATP => ADP + H+ + 1,2-diisohexadecanoyl-sn-glycerol 3-phosphate (14-methyl-pentadecanoyl, iso-C16)  (cytoplasm)
   Genes: WP_001279184.1 or HPF57_RS03650

138. isopentadecanoyl-Diacylglycerol kinase (IPDGK), EC 2.7.1.107
   1,2-Diisopentadecanoyl-sn-glycerol + ATP => ADP + H+ + 1,2-diisopentadecanoyl-sn-glycerol 3-phosphate (13-methyl-tetradecanoyl, iso-C15)  (cytoplasm)
   Genes: WP_001279184.1 or HPF57_RS03650

139. isotetradecanoyl-Diacylglycerol kinase (ITDGK), EC 2.7.1.107
   1,2-Diisotetradecanoyl-sn-glycerol + ATP => ADP + H+ + 1,2-diisotetradecanoyl-sn-glycerol 3-phosphate (12-methyl-tridecanoyl, iso-C14)  (cytoplasm)
   Genes: WP_001279184.1 or HPF57_RS03650

140. CTP:N-methylethanolamine-phosphate cytidylyltransferase (MEAPCT)
   N-methylethanolaminium phosphate(1-) + CTP + H+ <=> CDP-N-methylethanolamine + Diphosphate  (cytoplasm)
   Genes: HPF57_RS02405

141. Phosphoethanolamine Cytidyltransferase (PETHCT), EC 2.7.7.14
   CTP + O-phosphonatoethanaminium(1-) + H+ => CDP-ethanolamine(1-) + Diphosphate  (cytoplasm)
   Genes: HPF57_RS06640

142. Alkyl Acylglycerol Phosphoethanolamine Transferase (AGLPET)
   1-alkyl 2-acylglycerol + CDP-ethanolamine(1-) + H+ => 1-alkyl 2-acylglycerol 3-phosphoethanolamine + CMP + H2O  (cytoplasm)
   Genes: WP_000967143.1 or HPF57_RS02625

Genes: HPF57_RS00725, WP_001199043.1, WP_000841225.1, HPF57_RS00290, WP_000967143.1, HPF57_RS02625, WP_000339199.1, HPF57_RS04485, HPF57_RS05440, HPF57_RS03650, WP_001279184.1, HPF57_RS01175, WP_000656973.1, HPF57_RS06640, WP_001870517.1, HPF57_RS01105, HPF57_RS07330, HPF57_RS04940, WP_000491867.1, HPF57_RS03155, HPF57_RS06350, HPF57_RS00440, WP_000688355.1, HPF57_RS02405, WP_000357297.1, HPF57_RS03810, HPF57_RS02420, WP_014535570.1, WP_000561098.1, WP_001122213.1, HPF57_RS02145